bin_006 (David-Lee86/min-com-choc): purine deoxyribonucleosides degradation I
Organism: an organism or community that the file does not name
4 reactions and 8 genes.

- 2'-deoxyguanosine + phosphate <-> guanine + 2-deoxy-α-D-ribose 1-phosphate in the cytosol. Deoxyguanosine:orthophosphate ribosyltransferase, encoded by (bin_006_contig26_728_1003_+) or (bin_006_contig33_17433_17717_+) or (bin_006_contig49_61043_61798_+) or (bin_006_contig26_374_622_+).
- 2'-deoxyinosine + phosphate <-> hypoxanthine + 2-deoxy-α-D-ribose 1-phosphate in the cytosol. Deoxyinosine:orthophosphate ribosyltransferase, encoded by (bin_006_contig26_728_1003_+) or (bin_006_contig33_17433_17717_+) or (bin_006_contig49_61043_61798_+) or (bin_006_contig26_374_622_+).
- 2'-deoxyadenosine + phosphate <-> adenine + 2-deoxy-α-D-ribose 1-phosphate in the cytosol. Deoxyadenosine:orthophosphate ribosyltransferase, encoded by (bin_006_contig26_728_1003_+) or (bin_006_contig33_17433_17717_+) or (bin_006_contig49_61043_61798_+) or (bin_006_contig26_374_622_+).
- 2'-deoxyadenosine + H2O + H+ -> 2'-deoxyinosine + ammonium in the cytosol. adenosine deaminase, encoded by (bin_006_contig16_14260_14694_+) or (bin_006_contig33_149308_149829_-) or (bin_006_contig52_164823_165251_-) or (bin_006_contig16_13696_14238_+).

Genes: bin_006_contig26_728_1003_+, bin_006_contig33_17433_17717_+, bin_006_contig49_61043_61798_+, bin_006_contig26_374_622_+, bin_006_contig16_14260_14694_+, bin_006_contig33_149308_149829_-, bin_006_contig52_164823_165251_-, bin_006_contig16_13696_14238_+